Path2Models BMID000000142028: Inositol phosphate metabolism
Organism: Escherichia coli O157:H7 (strain TW14359 / EHEC)
5 reactions and 3 genes.
The model assigns no subsystems; reactions are grouped by the KEGG pathway of their KEGG reaction, so a group may be only a fragment of its pathway. Arrows are two-way because the pipeline did not curate directions.

reaction | equation | compartment | EC | gene rule | PMID
MNXR5115_i: D-glyceraldehyde-3-phosphate aldose-ketose-isomerase | glycerone phosphate ⇌ D-glyceraldehyde 3-phosphate | intracellular | 5.3.1.1 | ECSP_4982 | -
MNXR3546_i: 1D-myo-Inositol 3-phosphate phosphohydrolase | H2O + 1D-myo-inositol 3-phosphate(2-) ⇌ myo-inositol + phosphate | intracellular | 3.1.3.25 | ECSP_3477 | -
MNXR3547_i: 1D-myo-Inositol 4-phosphate phosphohydrolase | H2O + 1D-myo-inositol 4-phosphate(2-) ⇌ myo-inositol + phosphate | intracellular | 3.1.3.25 | ECSP_3477 | -
MNXR3542_i: 1D-myo-Inositol 1-phosphate phosphohydrolase | H2O + 1D-myo-inositol 1-phosphate(2-) ⇌ myo-inositol + phosphate | intracellular | 3.1.3.25 | ECSP_3477 | -
MNXR6331_i: myo-inositol-hexakisphosphate 4-phosphohydrolase | H2O + 1D-myo-inositol hexakisphosphate ⇌ 1D-myo-inositol 1,2,3,5,6-pentakisphosphate(10-) + phosphate | intracellular | 3.1.3.26, 3.1.3.62 | ECSP_1149 | -